Thiamine metabolism in an organism or community that the file does not name
Subsystem of bin26.mdl (vicru93/Community-scale-metabolic-modelling-in-AD), a genome-scale metabolic model of an organism or community that the file does not name. It holds 9 reactions and 14 genes.
The model file names no subsystems; reactions are grouped by the subsystem or pathway that their identifiers have in BiGG, VMH, KEGG or MetaCyc, so a group may be only a fragment of its pathway.

- ATP + Toxopyrimidine => ADP + H+ + 4-Amino-5-phosphomethyl-2-methylpyrimidine in the cytosol. ATP:4-amino-5-hydroxymethyl-2-methylpyrimidine 5-phosphotransferase (EC 2.7.1.49), encoded by bin26.fa_assembly.RAST.CDS.679_mRNA and bin26.fa_assembly.RAST.CDS.679.
- ATP + H+ + 4-Amino-5-phosphomethyl-2-methylpyrimidine => ADP + 4-Amino-2-methyl-5-diphosphomethylpyrimidine in the cytosol. ATP:4-amino-2-methyl-5-phosphomethylpyrimidine phosphotransferase (EC 2.7.4.7), encoded by bin26.fa_assembly.RAST.CDS.679_mRNA and bin26.fa_assembly.RAST.CDS.679.
- 4-Methyl-5--2-phosphoethyl-thiazole + 4-Amino-2-methyl-5-diphosphomethylpyrimidine => PPi + Thiamine phosphate in the cytosol. 2-methyl-4-amino-5-hydroxymethylpyrimidine-diphosphate:4-methyl-5-(2-phosphoethyl)-thiazole 2-methyl-4-aminopyridine-5-methenyltransferase (EC 2.5.1.3), encoded by bin26.fa_assembly.RAST.CDS.1483 and bin26.fa_assembly.RAST.CDS.1483_mRNA.
- ATP + H+ + Thiamine phosphate => ADP + TPP in the cytosol. ATP:thiamin-phosphate phosphotransferase (EC 2.7.4.16), encoded by bin26.fa_assembly.RAST.CDS.541 and bin26.fa_assembly.RAST.CDS.541_mRNA.
- 2 H+ + 4-Amino-2-methyl-5-diphosphomethylpyrimidine + 2-(2-Carboxy-4-methylthiazol-5-yl)ethyl phosphate => CO2 + PPi + Thiamine phosphate in the cytosol. thiamine-phosphate diphosphorylase (EC 2.5.1.3), encoded by bin26.fa_assembly.RAST.CDS.1483 and bin26.fa_assembly.RAST.CDS.1483_mRNA.
- Pyruvate + H+ + Glyceraldehyde3-phosphate => CO2 + 1-deoxy-D-xylulose5-phosphate in the cytosol. 1-Deoxy-D-xylulose-5-phosphate pyruvate-lyase (carboxylating) (EC 2.2.1.7), encoded by bin26.fa_assembly.RAST.CDS.227_mRNA and bin26.fa_assembly.RAST.CDS.227 and bin26.fa_assembly.RAST.CDS.965_mRNA and bin26.fa_assembly.RAST.CDS.965.
- (2R,5Z)-4-methyl-5-[2-(phosphonatooxy)ethylidene]-2,5-dihydro-1,3-thiazole-2-carboxylate => 2-(2-Carboxy-4-methylthiazol-5-yl)ethyl phosphate in the cytosol. 2-(2-carboxy-4-methylthiazol-5-yl)ethyl phosphate isomerase (EC 5.3.99.10), encoded by bin26.fa_assembly.RAST.CDS.1482_mRNA and bin26.fa_assembly.RAST.CDS.1482.
- S-Adenosyl-L-methionine + AIR => Formate + L-Methionine + H+ + CO + 4-Amino-5-phosphomethyl-2-methylpyrimidine + 5'-Deoxyadenosine in the cytosol. thiC (gene name) (EC 4.1.99.17), encoded by bin26.fa_assembly.RAST.CDS.153 and bin26.fa_assembly.RAST.CDS.153_mRNA.
- ATP + Thiamin => ADP + H+ + Thiamine phosphate in the cytosol. ATP:thiamine phosphotransferase (EC 2.7.1.89), no gene assigned.

Genes: bin26.fa_assembly.RAST.CDS.1483, bin26.fa_assembly.RAST.CDS.1483_mRNA, bin26.fa_assembly.RAST.CDS.679_mRNA, bin26.fa_assembly.RAST.CDS.679, bin26.fa_assembly.RAST.CDS.227_mRNA, bin26.fa_assembly.RAST.CDS.227, bin26.fa_assembly.RAST.CDS.965_mRNA, bin26.fa_assembly.RAST.CDS.965, bin26.fa_assembly.RAST.CDS.541, bin26.fa_assembly.RAST.CDS.541_mRNA, bin26.fa_assembly.RAST.CDS.1482_mRNA, bin26.fa_assembly.RAST.CDS.1482, bin26.fa_assembly.RAST.CDS.153, bin26.fa_assembly.RAST.CDS.153_mRNA